One subsystem of UTI89 (AuReMe/MeneVal), a genome-scale metabolic model of an organism or community that the file does not name: 8 reactions and 8 genes.

- ATP + 2,3-dihydroxybenzoate + H+ -> (2,3-dihydroxybenzoyl)adenylate + diphosphate in the cytosol. enterobactin synthetase component F, encoded by (UTI89_C0588) or (UTI89_C0596) or (UTI89_C2187) or (UTI89_C0597) or (UTI89_C0583).
- (2,3-dihydroxybenzoyl)adenylate + a holo-[EntB aryl-carrier protein] -> AMP + H+ + a 2,3-dihydroxybenzoyl-[EntB aryl-carrier protein] in the cytosol. enterobactin synthetase component F, encoded by (UTI89_C2187) or (UTI89_C0588) or (UTI89_C0596) or (UTI89_C0597) or (UTI89_C0583).
- a 2,3-dihydroxybenzoyl-[EntB aryl-carrier protein] + a seryl-[EntF L-seryl-carrier protein] -> a holo-[EntB aryl-carrier protein] + an N-(2,3-dihydroxybenzoyl)-seryl-[EntF L-seryl-carrier protein] + H+ in the cytosol. enterobactin synthetase component F, encoded by (UTI89_C0588) or (UTI89_C0596) or (UTI89_C2187) or (UTI89_C0583) or (UTI89_C0597).
- 3 an N-(2,3-dihydroxybenzoyl)-seryl-[EntF L-seryl-carrier protein] -> enterobactin + 3 a holo-[EntF L-seryl-carrier protein] in the cytosol. enterobactin synthetase component F, encoded by (UTI89_C0588) or (UTI89_C0596) or (UTI89_C2187) or (UTI89_C0597) or (UTI89_C0583).
- a holo-[EntF L-seryl-carrier protein] + (L-seryl)adenylate -> a seryl-[EntF L-seryl-carrier protein] + AMP + H+ in the cytosol. enterobactin synthetase component F, encoded by (UTI89_C0588) or (UTI89_C0596) or (UTI89_C2187) or (UTI89_C0583) or (UTI89_C0597).
- an apo-[EntB aryl-carrier protein] + CoA -> a holo-[EntB aryl-carrier protein] + adenosine 3',5'-bisphosphate + H+ in the cytosol. holo-[acyl-carrier protein] synthase, encoded by (UTI89_C2884) or (UTI89_C0583) or (UTI89_C3991) or (UTI89_C4265).
- L-serine + ATP + H+ -> (L-seryl)adenylate + diphosphate in the cytosol. enterobactin synthetase component F, encoded by (UTI89_C0588) or (UTI89_C0596) or (UTI89_C2187) or (UTI89_C0597) or (UTI89_C0583).
- an apo-[EntF L-seryl-carrier protein] + CoA -> a holo-[EntF L-seryl-carrier protein] + adenosine 3',5'-bisphosphate + H+ in the cytosol. holo-[acyl-carrier protein] synthase, encoded by (UTI89_C2884) or (UTI89_C0583) or (UTI89_C3991) or (UTI89_C4265).

Genes: UTI89_C0588, UTI89_C0596, UTI89_C2187, UTI89_C0597, UTI89_C0583, UTI89_C2884, UTI89_C3991, UTI89_C4265

Subsystem: enterobactin biosynthesis